Alanine and Aspartate Metabolism in an organism or community that the file does not name
Subsystem of draft (petemeng/metagenomics-best-practices), a genome-scale metabolic model of an organism or community that the file does not name. It holds 4 reactions and 3 genes.
The model file names no subsystems; reactions are grouped by the subsystem or pathway that their identifiers have in BiGG, VMH, KEGG or MetaCyc, so a group may be only a fragment of its pathway.

1. L-alanine transaminase (ALATA_L), EC 2.6.1.2
   2-Oxoglutarate + L-Alanine ⇌ L-Glutamate + Pyruvate  (cytosol)
   Genes: SGB_008__k141_3446_1

2. Aspartate transaminase (ASPTA), EC 2.6.1.1
   2-Oxoglutarate + L-Aspartate ⇌ L-Glutamate + Oxaloacetate  (cytosol)
   Genes: SGB_008__k141_3446_1 or SGB_008__k141_7108_5

3. E L-alanine-alpha-keto acid aminotransferase (ASPTA6), EC 2.6.1.12
   L-Alanine + Oxaloacetate ⇌ L-Aspartate + Pyruvate  (cytosol)
   Genes: SGB_008__k141_7108_5

4. L-asparaginase (ASNN), EC 3.5.1.1, 3.5.1.38, 3.5.5.4
   L-Asparagine + H2O → L-Aspartate + Ammonium  (cytosol)
   Genes: SGB_008__k141_37032_2

Genes: SGB_008__k141_3446_1, SGB_008__k141_37032_2, SGB_008__k141_7108_5